firefly bioluminescence in an organism or community that the file does not name
Subsystem of filtered-Reactions.tbl (DriesClose/Validation-PaRMMoSaHN), a genome-scale metabolic model of an organism or community that the file does not name. It holds 15 reactions and 10 genes.

1. cellobiose glucohydrolase (rxn00020_c0), EC 3.2.1.21
   H2O + CELB => 2 beta-D-Glucose  (cytosol)
   Genes: KDHFCO_01005 or KDHFCO_02295 or KDHFCO_03965 or KDHFCO_05010 or KDHFCO_05015 or KDHFCO_05270 or KDHFCO_05495 or KDHFCO_07585 or KDHFCO_07590 or KDHFCO_09030

2. cellobiose glucohydrolase (rxn00222_c0), EC 3.2.1.21
   H2O + CELB => 2 D-Glucose  (cytosol)
   Genes: KDHFCO_01005 or KDHFCO_02295 or KDHFCO_03965 or KDHFCO_05010 or KDHFCO_05015 or KDHFCO_05270 or KDHFCO_05495 or KDHFCO_07585 or KDHFCO_07590 or KDHFCO_09030

3. beta-glucosidase (methyl-alpha-D-glucoside) (rxn09978_c0), EC 3.2.1.21
   H2O + alpha-Methyl-D-glucoside <=> D-Glucose + Methanol  (cytosol)
   Genes: KDHFCO_01005 or KDHFCO_02295 or KDHFCO_03965 or KDHFCO_05010 or KDHFCO_05015 or KDHFCO_05270 or KDHFCO_05495 or KDHFCO_07585 or KDHFCO_07590 or KDHFCO_09030

4. beta-glucosidase (rxn09979_c0), EC 3.2.1.21
   H2O + beta-Methylglucoside <=> D-Glucose + Methanol  (cytosol)
   Genes: KDHFCO_01005 or KDHFCO_02295 or KDHFCO_03965 or KDHFCO_05010 or KDHFCO_05015 or KDHFCO_05270 or KDHFCO_05495 or KDHFCO_07585 or KDHFCO_07590 or KDHFCO_09030

5. beta-D-Glucosyl-2-coumarinate glucohydrolase (rxn03402_c0), EC 3.2.1.21
   H2O + beta-D-Glucosyl-2-coumarinate => D-Glucose + 2-Coumarinate  (cytosol)
   Genes: KDHFCO_01005 or KDHFCO_02295 or KDHFCO_03965 or KDHFCO_05010 or KDHFCO_05015 or KDHFCO_05270 or KDHFCO_05495 or KDHFCO_07585 or KDHFCO_07590 or KDHFCO_09030

6. D-Glucoside glucohydrolase (rxn06403_c0), EC 3.2.1.21
   H2O + D-Glucoside => D-Glucose + ROH  (cytosol)
   Genes: KDHFCO_01005 or KDHFCO_02295 or KDHFCO_03965 or KDHFCO_05010 or KDHFCO_05015 or KDHFCO_05270 or KDHFCO_05495 or KDHFCO_07585 or KDHFCO_07590 or KDHFCO_09030

7. Cyanoglycoside glucohydrolase (rxn06823_c0), EC 3.2.1.21
   H2O + Cyanoglycoside => D-Glucose + Cyanohydrin  (cytosol)
   Genes: KDHFCO_01005 or KDHFCO_02295 or KDHFCO_03965 or KDHFCO_05010 or KDHFCO_05015 or KDHFCO_05270 or KDHFCO_05495 or KDHFCO_07585 or KDHFCO_07590 or KDHFCO_09030

8. cellobiose glucohydrolase (rxn15007_c0), EC 3.2.1.21
   H2O + beta-Cellobiose => 2 beta-D-Glucose  (cytosol)
   Genes: KDHFCO_01005 or KDHFCO_02295 or KDHFCO_03965 or KDHFCO_05010 or KDHFCO_05015 or KDHFCO_05270 or KDHFCO_05495 or KDHFCO_07585 or KDHFCO_07590 or KDHFCO_09030

9. cellobiose glucohydrolase (rxn15033_c0), EC 3.2.1.21
   H2O + alpha-Cellobiose => 2 ALPHA-D-GLUCOSE  (cytosol)
   Genes: KDHFCO_01005 or KDHFCO_02295 or KDHFCO_03965 or KDHFCO_05010 or KDHFCO_05015 or KDHFCO_05270 or KDHFCO_05495 or KDHFCO_07585 or KDHFCO_07590 or KDHFCO_09030

10. Cyanoglycoside glucohydrolase (rxn15501_c0), EC 3.2.1.21
   H2O + Cyanoglycoside => beta-D-Glucose + Cyanohydrin  (cytosol)
   Genes: KDHFCO_01005 or KDHFCO_02295 or KDHFCO_03965 or KDHFCO_05010 or KDHFCO_05015 or KDHFCO_05270 or KDHFCO_05495 or KDHFCO_07585 or KDHFCO_07590 or KDHFCO_09030

11. Cyanoglycoside glucohydrolase (rxn15502_c0), EC 3.2.1.21
   H2O + Cyanoglycoside => Cyanohydrin + ALPHA-D-GLUCOSE  (cytosol)
   Genes: KDHFCO_01005 or KDHFCO_02295 or KDHFCO_03965 or KDHFCO_05010 or KDHFCO_05015 or KDHFCO_05270 or KDHFCO_05495 or KDHFCO_07585 or KDHFCO_07590 or KDHFCO_09030

12. beta-D-Glucosyl-2-coumarinate glucohydrolase (rxn15505_c0), EC 3.2.1.21
   H2O + beta-D-Glucosyl-2-coumarinate => beta-D-Glucose + 2-Coumarinate  (cytosol)
   Genes: KDHFCO_01005 or KDHFCO_02295 or KDHFCO_03965 or KDHFCO_05010 or KDHFCO_05015 or KDHFCO_05270 or KDHFCO_05495 or KDHFCO_07585 or KDHFCO_07590 or KDHFCO_09030

13. beta-D-Glucosyl-2-coumarinate glucohydrolase (rxn15506_c0), EC 3.2.1.21
   H2O + beta-D-Glucosyl-2-coumarinate => 2-Coumarinate + ALPHA-D-GLUCOSE  (cytosol)
   Genes: KDHFCO_01005 or KDHFCO_02295 or KDHFCO_03965 or KDHFCO_05010 or KDHFCO_05015 or KDHFCO_05270 or KDHFCO_05495 or KDHFCO_07585 or KDHFCO_07590 or KDHFCO_09030

14. 1,4-beta-D-Glucan glucohydrolase (rxn15575_c0), EC 3.2.1.21
   H2O + Cellulose => beta-D-Glucose  (cytosol)
   Genes: KDHFCO_01005 or KDHFCO_02295 or KDHFCO_03965 or KDHFCO_05010 or KDHFCO_05015 or KDHFCO_05270 or KDHFCO_05495 or KDHFCO_07585 or KDHFCO_07590 or KDHFCO_09030

15. Extracellular cellulose degradation (rxn90112_c0), EC 3.2.1.21
   499 H2O + Cellulose-e0 => 500 D-Glucose  (extracellular space)
   Genes: KDHFCO_01005 or KDHFCO_02295 or KDHFCO_03965 or KDHFCO_05010 or KDHFCO_05015 or KDHFCO_05270 or KDHFCO_05495 or KDHFCO_07585 or KDHFCO_07590 or KDHFCO_09030

Genes: KDHFCO_01005, KDHFCO_02295, KDHFCO_03965, KDHFCO_05010, KDHFCO_05015, KDHFCO_05270, KDHFCO_05495, KDHFCO_07585, KDHFCO_07590, KDHFCO_09030